One subsystem of blankName (saracardoso/Metabolic_Models), a genome-scale metabolic model of Homo sapiens: 14 reactions and 4 genes.

- biocytin + H2O → biotin + lysine in the nucleus. MAR07662 (EC 3.5.1.12), encoded by BTD. KEGG R01077; MetaNetX MNXR106815, MNXR96331. Closed in the default model.
- biocytin + H2O → biotin + lysine in the extracellular. MAR07663 (EC 3.5.1.12), encoded by BTD. KEGG R01077; MetaNetX MNXR106815, MNXR96331. Closed in the default model.
- biocytin + H2O → biotin + lysine in the cytosol. MAR07661 (EC 3.5.1.12), encoded by BTD. KEGG R01077; MetaNetX MNXR106815, MNXR96331. Closed in the default model.
- ATP + biotin + H+ → biotinyl-5-AMP + PPi in the cytosol. MAR07668 (EC 6.3.4.9, 6.3.4.10, 6.3.4.11, 6.3.4.15), encoded by HLCS. KEGG R01074; MetaNetX MNXR96208. Closed in the default model.
- apoC-lys + biotinyl-5-AMP → AMP + apoC-lys_btn + H+ in the cytosol. MAR07670 (EC 6.3.4.9, 6.3.4.10, 6.3.4.11, 6.3.4.15), encoded by HLCS. KEGG R05145; MetaNetX MNXR109352, MNXR96332. Closed in the default model.
- apoC-lys_btn + H2O → MAM00185c + biocytin in the cytosol. MAR07671 (EC 3.4.-.-), no gene assigned. KEGG R04869; MetaNetX MNXR109178. Closed in the default model.
- MAM00185c + lysine → apoC-lys + H+ + H2O in the cytosol. MAR07669, no gene assigned. MetaNetX MNXR95887. Closed in the default model.
- apoC-lys_btn + ATP + HCO3- → ADP + carboxybiotin-carboxyl-carrier + H+ + Pi in the cytosol. MAR07672 (EC 6.3.4.14), encoded by ACACB or ACACA. KEGG R04385; MetaNetX MNXR96330. Closed in the default model.
- acetyl-CoA + carboxybiotin-carboxyl-carrier → apoC-lys_btn + malonyl-CoA in the cytosol. MAR07673 (EC 6.4.1.2), encoded by ACACB or ACACA. KEGG R04386; MetaNetX MNXR95220. Closed in the default model.
- lysine + MAM00185m → H+ + H2O + apoC-lys in the mitochondria. Apocarboxylase Formation, Mitochondrial, no gene assigned. MetaNetX MNXR95887. Closed in the default model.
- apoC-lys + biotinyl-5-AMP → AMP + H+ + apoC-lys_btn in the mitochondria. Holocarboxylase Synthestase (Biotin Protein Ligase), Mitochondrial (EC 3.5.1.12), encoded by HLCS. MetaNetX MNXR96332. Closed in the default model.
- H2O + apoC-lys_btn → MAM00185m + biocytin in the mitochondria. Proteolysis of ApoC-Lys-Biotin, Mitochondrial, no gene assigned. MetaNetX MNXR95888. Closed in the default model.
- H2O + biocytin → lysine + biotin in the mitochondria. Biotinidase (Biotin), Mitochondrial (EC 3.5.1.12), encoded by BTD. PMID 12459313, 15059618. MetaNetX MNXR96331. Closed in the default model.
- ATP + H+ + biotin → PPi + biotinyl-5-AMP in the mitochondria. Biotin-[Acetyl Coenzyme A-Carboxylase] Ligase, Mitochondrial (EC 6.3.4.15), encoded by HLCS. PMID 12459313, 7842009. MetaNetX MNXR96208. Closed in the default model.

Subsystem: Biotin metabolism